iMM1415 (pascalaldo/bigg_models_data): Fatty acid activation
Organism: Mus musculus
37 reactions and 9 genes.

1. FACOAL140i
   ATP C10H12N5O13P3 + CoA + Tetradecanoate (n-C14:0) → Tetradecanoyl-CoA (n-C14:0CoA) + AMP C10H12N5O7P + Diphosphate  (cytosol)
   Genes: Acsl3

2. Fatty-acid--CoA ligase
   ATP C10H12N5O13P3 + CoA + Pentadecanoate C150 C15H29O2 ⇌ Diphosphate + AMP C10H12N5O7P + Pentadecanoyl Coenzyme A  (cytosol)
   Genes: (Vmn2r37) or (Acsl4) or (Acsl1) or (Acsl3) or (Acsl3) or (Vmn2r37)

3. FACOAL160i
   CoA + ATP C10H12N5O13P3 + Hexadecanoate (n-C16:0) → Diphosphate + AMP C10H12N5O7P + Palmitoyl-CoA (n-C16:0CoA)  (cytosol)
   Genes: (Acsl3) or (Vmn2r37) or (Acsl5) or (Vmn2r37) or (Acsl1) or (Acsl3)

4. Fatty acid  CoA ligase  hexadecenoate
   Hexadecenoate (n-C16:1) + ATP C10H12N5O13P3 + CoA ⇌ Hexadecenoyl-CoA (n-C16:1CoA) + Diphosphate + AMP C10H12N5O7P  (cytosol)
   Genes: Acsl1

5. Fatty-acid--CoA ligase
   CoA + Heptadecanoate C170 C17H33O2 + ATP C10H12N5O13P3 ⇌ Heptadecanoyl coa + Diphosphate + AMP C10H12N5O7P  (cytosol)
   Genes: (Vmn2r37) or (Acsl4) or (Acsl1) or (Acsl3) or (Acsl3) or (Vmn2r37)

6. FACOAL180i
   ATP C10H12N5O13P3 + CoA + Octadecanoate (n-C18:0) → Diphosphate + AMP C10H12N5O7P + Stearoyl-CoA (n-C18:0CoA)  (cytosol)
   Genes: (Vmn2r37) or (Acsl3) or (Acsl5) or (Acsl3) or (Acsl1) or (Vmn2r37)

7. Fatty-acid--CoA ligase
   CoA + Vaccenic acid + ATP C10H12N5O13P3 ⇌ Vaccenyl coenzyme A + Diphosphate + AMP C10H12N5O7P  (cytosol)
   Genes: Acsl1

8. Fatty-acid--CoA ligase
   ATP C10H12N5O13P3 + CoA + Elaidic acid ⇌ Trans-Octadec-2-enoyl-CoA + Diphosphate + AMP C10H12N5O7P  (cytosol)
   Genes: Acsl1

9. FACOAL181i
   ATP C10H12N5O13P3 + CoA + Octadecenoate (n-C18:1) → Diphosphate + AMP C10H12N5O7P + Octadecenoyl-CoA (n-C18:1CoA)  (cytosol)
   Genes: (Acsl1) or (Acsl3) or (Acsl3)

10. Linoleic acid:CoA ligase (AMP-forming), EC 6.2.1.3
   ATP C10H12N5O13P3 + CoA + Linoleic acid (all cis C18:2) n-6 ⇌ Linoleic coenzyme A + Diphosphate + AMP C10H12N5O7P  (cytosol)
   Genes: Acsl1

11. Fatty-acid--CoA ligase
   Linoelaidic acid (all trans C18:2) + ATP C10H12N5O13P3 + CoA ⇌ Linoelaidyl coenzyme A + Diphosphate + AMP C10H12N5O7P  (cytosol)
   Genes: Acsl1

12. Gamma-Linolenic acid:CoA ligase (AMP-forming)
   ATP C10H12N5O13P3 + CoA + Gamma-linolenic acid ⇌ Diphosphate + Gamma-linolenoyl-CoA + AMP C10H12N5O7P  (cytosol)
   Genes: Acsl1

13. Alpha-Linolenic acid:CoA ligase (AMP-forming), EC 6.2.1.3
   CoA + Alpha-Linolenic acid, C18:3, n-3 + ATP C10H12N5O13P3 ⇌ Alpha-Linolenoyl-CoA + Diphosphate + AMP C10H12N5O7P  (cytosol)
   Genes: Acsl1

14. Fatty-acid--CoA ligase
   Stearidonic acid C18:4, n-3 + ATP C10H12N5O13P3 + CoA ⇌ Stearidonyl coenzyme A + Diphosphate + AMP C10H12N5O7P  (cytosol)
   Genes: Acsl1

15. Fatty-acid--CoA ligase
   ATP C10H12N5O13P3 + CoA + Pristanic acid → Pristanoyl-CoA; 2,6,10,14-tetramethylpentadecanoyl-CoA + Diphosphate + AMP C10H12N5O7P  (cytosol)
   Genes: Slc27a2

16. Fatty-acid--CoA ligase
   ATP C10H12N5O13P3 + CoA + Arachidic acid ⇌ Arachidyl coenzyme A + Diphosphate + AMP C10H12N5O7P  (cytosol)
   Genes: Acsl1

17. Fatty-acid--CoA ligase
   ATP C10H12N5O13P3 + CoA + Dihomo-gamma-linolenic acid (n-6) ⇌ Diphosphate + Dihomo-gamma-linolenyl coenzyme A + AMP C10H12N5O7P  (cytosol)
   Genes: Acsl1

18. Fatty-acid--CoA ligase, EC 6.2.1.15
   CoA + Arachidonic acid + ATP C10H12N5O13P3 ⇌ C20:4-CoA + Diphosphate + AMP C10H12N5O7P  (cytosol)
   Genes: Acsl1

19. Fatty-acid--CoA ligase
   Eicosatetranoic acid + ATP C10H12N5O13P3 + CoA ⇌ Eicosatetranoyl coenzyme A + Diphosphate + AMP C10H12N5O7P  (cytosol)
   Genes: Acsl1

20. FACOAL204i
   CoA + Arachidonic acid + ATP C10H12N5O13P3 → C20:4-CoA + Diphosphate + AMP C10H12N5O7P  (cytosol)
   Genes: (Vmn2r37) or (Acsl3) or (Acsl3) or (Acsl1) or (Vmn2r37) or (Acsl4) or (Acsl4)

21. Fatty-acid--CoA ligase
   CoA + Timnodonic acid C20:5, n-3 + ATP C10H12N5O13P3 ⇌ Timnodonyl coenzyme A + Diphosphate + AMP C10H12N5O7P  (cytosol)
   Genes: Acsl1

22. Fatty-acid--CoA ligase, EC 6.2.1.24
   ATP C10H12N5O13P3 + CoA + Phytanic acid ⇌ Phytanoyl-CoA(4-) + AMP C10H12N5O7P + Diphosphate  (cytosol)
   Genes: Slc27a2

23. Fatty-acid--CoA ligase
   CoA + Adrenic acid + ATP C10H12N5O13P3 ⇌ Adrenyl coenzyme A + Diphosphate + AMP C10H12N5O7P  (cytosol)
   Genes: Acsl1

24. Fatty-acid--CoA ligase
   ATP C10H12N5O13P3 + CoA + Docosa-4,7,10,13,16-pentaenoic acid (n-6) ⇌ Docosa-4,7,10,13,16-pentaenoyl coenzyme A + Diphosphate + AMP C10H12N5O7P  (cytosol)
   Genes: Acsl1

25. Fatty-acid--CoA ligase
   Clupanodonic acid + CoA + ATP C10H12N5O13P3 ⇌ Clupanodonyl CoA + Diphosphate + AMP C10H12N5O7P  (cytosol)
   Genes: Acsl1

26. Fatty-acid--CoA ligase
   CoA + ATP C10H12N5O13P3 + Cervonic acid, C22:6 n-3 ⇌ Cervonyl coenzyme A + AMP C10H12N5O7P + Diphosphate  (cytosol)
   Genes: Acsl1

27. FACOAL226i
   CoA + ATP C10H12N5O13P3 + Cervonic acid, C22:6 n-3 → Cervonyl coenzyme A + AMP C10H12N5O7P + Diphosphate  (cytosol)

28. Fatty-acid--CoA ligase
   ATP C10H12N5O13P3 + CoA + Lignoceric acid ⇌ Diphosphate + AMP C10H12N5O7P + Lignocericyl coenzyme A  (cytosol)
   Genes: Acsl1

29. Fatty-acid--CoA ligase
   Nervonic acid + ATP C10H12N5O13P3 + CoA ⇌ Nervonyl coenzyme A + Diphosphate + AMP C10H12N5O7P  (cytosol)
   Genes: Acsl1

30. Fatty-acid--CoA ligase
   ATP C10H12N5O13P3 + CoA + Tetracosatetraenoic acid n-6 ⇌ Tetracosatetraenoyl coenzyme A + Diphosphate + AMP C10H12N5O7P  (cytosol)
   Genes: Acsl1

31. Fatty-acid--CoA ligase
   ATP C10H12N5O13P3 + CoA + Tetracosapentaenoic acid, n-6 ⇌ Diphosphate + AMP C10H12N5O7P + Tetracosapentaenoyl coenzyme A, n-6  (cytosol)
   Genes: Acsl1

32. Fatty-acid--CoA ligase
   Tetracosapentaenoic acid, n-3 + ATP C10H12N5O13P3 + CoA ⇌ Tetracosapentaenoyl coenzyme A, n-3 + Diphosphate + AMP C10H12N5O7P  (cytosol)
   Genes: Acsl1

33. Fatty-acid--CoA ligase
   ATP C10H12N5O13P3 + CoA + Tetracosahexaenoic acid, n-3 ⇌ Tetracosahexaenoyl coenzyme A + Diphosphate + AMP C10H12N5O7P  (cytosol)
   Genes: Acsl1

34. Fatty-acid--CoA ligase (n-C26:0)
   ATP C10H12N5O13P3 + CoA + Hexacosanoate n C260 C26H51O2 ⇌ Hexacosanoyl CoA n C260CoA C47H82N7O17P3S + Diphosphate + AMP C10H12N5O7P  (cytosol)
   Genes: Acsl1

35. Fatty-acid--CoA ligase (butanoate), mitochondrial, EC 6.2.1.2
   CoA + ATP C10H12N5O13P3 + Butyrate (n-C4:0) → AMP C10H12N5O7P + Diphosphate + Butanoyl-CoA  (mitochondrion)
   Genes: Acsm1

36. FACOAL80i
   CoA + Octanoate (n-C8:0) + ATP C10H12N5O13P3 → Octanoyl-CoA (n-C8:0CoA) + Diphosphate + AMP C10H12N5O7P  (cytosol)
   Genes: (Acsl3) or (Acsl3)

37. Beta oxidation  fatty acid
   4 CoA + Trans-Hexadec-2-enoyl-CoA + 4 H2O + 3 FAD + 4 NAD+ → 3 FADH2 + 4 NADH + 4 Acetyl-CoA + 4 H+ + Octanoyl-CoA (n-C8:0CoA)  (mitochondrion)
   Genes: (Acadm) or (Acads)

Genes: Acsl3, Vmn2r37, Acsl4, Acsl1, Acsl5, Slc27a2, Acsm1, Acadm, Acads